universe_archaea (cdanielmachado/carveme): Purine and Pyrimidine Biosynthesis
Organism: an organism or community that the file does not name
32 reactions.
The model file names no subsystems; reactions are grouped by the subsystem or pathway that their identifiers have in BiGG, VMH, KEGG or MetaCyc, so a group may be only a fragment of its pathway.

reaction | equation | compartment | EC | gene rule | PMID
AIRC3: Phosphoribosylaminoimidazole carboxylase (mutase rxn) | 5-amino-1-(5-phospho-D-ribosyl)imidazole-4-carboxylate <=> 5-phosphoribosyl-5-carboxyaminoimidazole | cytosol | 5.4.99.18 | - | -
AIRSK: Aminoimidazole riboside kinase | Aminoimidazole-riboside + ATP => ADP + 5-amino-1-(5-phospho-D-ribosyl)imidazole + 3 H+ | cytosol | - | - | -
AIRC2: Phosphoribosylaminoimidazole carboxylase | 5-amino-1-(5-phospho-D-ribosyl)imidazole + ATP + Bicarbonate => 5-phosphoribosyl-5-carboxyaminoimidazole + ADP + H+ + Phosphate | cytosol | 6.3.4.18 | - | -
ASPCT: Aspartate carbamoyltransferase | L-Aspartate + Carbamoyl phosphate => N-Carbamoyl-L-aspartate + H+ + Phosphate | cytosol | 2.1.3.2 | - | -
DHORTS: Dihydroorotase | (S)-Dihydroorotate + H2O <=> N-Carbamoyl-L-aspartate + H+ | cytosol | 3.5.2.3 | - | -
BARB: MNXR70450 | H2O + NAD+ + Uracil <=> Barbiturate + H+ + NADH | cytosol | - | - | -
CTPS2: CTP synthase (glutamine) | ATP + L-Glutamine + H2O + UTP => ADP + CTP + L-Glutamate + 2 H+ + Phosphate | cytosol | 6.3.4.2 | - | -
DHORD2: Dihydoorotic acid dehydrogenase (quinone8) | (S)-Dihydroorotate + Ubiquinone-8 => Orotate + Ubiquinol-8 | cytosol | - | - | -
ORPT: Orotate phosphoribosyltransferase | Orotidine 5'-phosphate + Diphosphate <=> Orotate + 5-Phospho-alpha-D-ribose 1-diphosphate | cytosol | 2.4.2.10 | - | -
GLUPRT: Glutamine phosphoribosyldiphosphate amidotransferase | L-Glutamine + H2O + 5-Phospho-alpha-D-ribose 1-diphosphate => L-Glutamate + Diphosphate + 5-Phospho-beta-D-ribosylamine | cytosol | 2.4.2.14 | - | -
PRAGSr: Phosphoribosylglycinamide synthase | ATP + Glycine + 5-Phospho-beta-D-ribosylamine <=> ADP + N1-(5-Phospho-D-ribosyl)glycinamide + H+ + Phosphate | cytosol | 6.3.4.13 | - | -
GARFT: Phosphoribosylglycinamide formyltransferase | 10-Formyltetrahydrofolate + N1-(5-Phospho-D-ribosyl)glycinamide <=> N2-Formyl-N1-(5-phospho-D-ribosyl)glycinamide + H+ + 5,6,7,8-Tetrahydrofolate | cytosol | 2.1.2.2 | - | -
PRFGS: Phosphoribosylformylglycinamidine synthase | ATP + N2-Formyl-N1-(5-phospho-D-ribosyl)glycinamide + L-Glutamine + H2O => ADP + 2-(Formamido)-N1-(5-phospho-D-ribosyl)acetamidine + L-Glutamate + 2 H+ + Phosphate | cytosol | 6.3.5.3 | - | -
PRAIS: Phosphoribosylaminoimidazole synthase | ATP + 2-(Formamido)-N1-(5-phospho-D-ribosyl)acetamidine => ADP + 5-amino-1-(5-phospho-D-ribosyl)imidazole + H+ + Phosphate | cytosol | 6.3.3.1 | - | -
AICART: Phosphoribosylaminoimidazolecarboxamide formyltransferase | 10-Formyltetrahydrofolate + 5-Amino-1-(5-Phospho-D-ribosyl)imidazole-4-carboxamide <=> 5-Formamido-1-(5-phospho-D-ribosyl)imidazole-4-carboxamide + 5,6,7,8-Tetrahydrofolate | cytosol | 2.1.2.3 | - | -
IMPC: IMP cyclohydrolase | H2O + IMP <=> 5-Formamido-1-(5-phospho-D-ribosyl)imidazole-4-carboxamide | cytosol | 2.1.2.3, 3.5.4.10 | - | -
GART: GAR transformylase-T | ATP + Formate + N1-(5-Phospho-D-ribosyl)glycinamide => ADP + N2-Formyl-N1-(5-phospho-D-ribosyl)glycinamide + H+ + Phosphate | cytosol | 2.1.2.- | - | -
DHORD5: Dihydroorotic acid (menaquinone-8) | (S)-Dihydroorotate + Menaquinone 8 => Menaquinol 8 + Orotate | cytosol | - | - | -
DHORDi: Dihydoorotic acid dehydrogenase  irreversible | (S)-Dihydroorotate + O2 => Hydrogen peroxide + Orotate | cytosol | 1.3.99.11 | - | -
OMPDC: Orotidine-5'-phosphate decarboxylase | H+ + Orotidine 5'-phosphate => CO2 + UMP | cytosol | 4.1.1.23 | - | -
PRASCSi: Phosphoribosylaminoimidazolesuccinocarboxamide synthase | 5-amino-1-(5-phospho-D-ribosyl)imidazole-4-carboxylate + L-Aspartate + ATP => (S)-2-[5-Amino-1-(5-phospho-D-ribosyl)imidazole-4-carboxamido]succinate + ADP + H+ + Phosphate | cytosol | 6.3.2.6 | - | -
ADSL2r: Adenylosuccinate lyase | (S)-2-[5-Amino-1-(5-phospho-D-ribosyl)imidazole-4-carboxamido]succinate <=> 5-Amino-1-(5-Phospho-D-ribosyl)imidazole-4-carboxamide + Fumarate | cytosol | 4.3.2.2 | - | -
ADSL1r: Adenylsuccinate lyase | N6-(1,2-Dicarboxyethyl)-AMP <=> AMP + Fumarate | cytosol | 4.3.2.2 | - | -
DHORDfum: Fumarate dependent DHORD | (S)-Dihydroorotate + Fumarate => Orotate + Succinate | cytosol | 1.3.98.1 | - | -
PSURIK: Pseudouridine kinase | ATP + Pseudouridine => ADP + H+ + Pseudouridine 5 phosphate | cytosol | - | - | -
YUMPS: YUMP synthetase | Alpha-D-Ribose 5-phosphate + Uracil <=> H2O + Pseudouridine 5 phosphate | cytosol | - | - | -
ADSS: Adenylosuccinate synthase | L-Aspartate + GTP + IMP => N6-(1,2-Dicarboxyethyl)-AMP + GDP + 2 H+ + Phosphate | cytosol | 6.3.4.4 | - | -
GK2: Guanylate kinase  GMPdATP | DATP + GMP <=> DADP + GDP | cytosol | 2.7.4.8 | - | -
GMPR: GMP reductase | GMP + 2 H+ + NADPH => IMP + NADP+ + Ammonium | cytosol | 1.7.1.7 | - | -
IMPD: IMP dehydrogenase | H2O + IMP + NAD+ => H+ + NADH + Xanthosine 5'-phosphate | cytosol | 1.1.1.205 | - | -
GMPS: GMP synthase | ATP + Ammonium + Xanthosine 5'-phosphate => AMP + GMP + 2 H+ + Diphosphate | cytosol | 6.3.5.2 | - | -
GMPS2: GMP synthase | ATP + L-Glutamine + H2O + Xanthosine 5'-phosphate => AMP + L-Glutamate + GMP + 2 H+ + Diphosphate | cytosol | 6.3.5.2 | - | -